Pantothenate and CoA biosynthesis in Treponema pallidum
Subsystem of 160.25 (emmamglass/Bacterial_Pathogens_GENRE_Database), a genome-scale metabolic model of Treponema pallidum. It holds 7 reactions and 5 genes.
The model file names no subsystems; reactions are grouped by the subsystem or pathway that their identifiers have in BiGG, VMH, KEGG or MetaCyc, so a group may be only a fragment of its pathway.
The model names genes by KEGG entries, such as tpp:TPASS_0431. These are probably homologs, not this organism's own genes.

1. ATP:pantothenate 4'-phosphotransferase, EC 2.7.1.33, 2.7.1.34
   Pantetheine + ATP ⇌ Phosphopantetheine + ADP + H+  (cytosol)
   Genes: tpp:TPASS_0431

2. Pantetheine-Phosphate Adenylyltransferase, EC 2.7.7.3
   ATP + Phosphopantetheine → Dephospho-CoA + PPi  (cytosol)
   Genes: tpa:TP_0283

3. Dephospho-Coa Kinase, EC 2.7.1.24
   ATP + Dephospho-CoA → ADP + CoA + H+  (cytosol)
   Genes: tpa:TP_0296

4. ATP:pantothenate 4'-phosphotransferase, EC 2.7.1.33
   PAN + ATP ⇌ 4-phosphopantothenate + ADP + H+  (cytosol)
   Genes: tpp:TPASS_0431

5. ATP:pantothenate 4'-phosphotransferase, EC 2.7.1.33
   N-Pantothenoylcysteine + ATP ⇌ (R)-4'-Phosphopantothenoyl-L-cysteine + ADP + H+  (cytosol)
   Genes: tpp:TPASS_0431

6. (R)-Pantoate:NADP+ 2-oxidoreductase, EC 1.1.1.169
   Pantoate + NADP ⇌ 2-Dehydropantoate + NADPH + H+  (cytosol)
   Genes: sdz:Asd1617_00381

7. CoA:apo-[acyl-carrier-protein] pantetheinephosphotransferase, EC 2.7.8.-, 2.7.8.7
   apo-ACP + CoA ⇌ Adenosine 3-5-bisphosphate + ACP  (cytosol)
   Genes: tpa:TP_0828